Lactobacillus fermentum strain S13 (Tjmoutinho/Lactobacillus): Biosynthesis of unsaturated fatty acids
Organism: Limosilactobacillus fermentum
10 reactions and 1 gene.
The model file names no subsystems; reactions are grouped by the subsystem or pathway that their identifiers have in BiGG, VMH, KEGG or MetaCyc, so a group may be only a fragment of its pathway.

reaction | equation | compartment | EC | gene rule | PMID
rxn11713 | H2O + alpha-Linolenoyl-CoA <-> CoA + 2 H+ + Linolenate | cytosol | 3.1.2.2 | 1613_._138_._peg_._1304 | -
rxn11714 | H2O + (5Z,8Z,11Z,14Z,17Z)-Icosapentaenoyl-CoA <-> CoA + 2 H+ + Eicosapentaenoic acid | cytosol | 3.1.2.2 | 1613_._138_._peg_._1304 | -
Linoleoyl-CoA hydrolase | H2O + Linoleoyl-CoA <-> CoA + 2 H+ + Linoleate | cytosol | 3.1.2.-, 3.1.2.2 | 1613_._138_._peg_._1304 | -
Oleoyl-CoA hydrolase | H2O + Oleoyl-CoA <-> CoA + 2 H+ + Oleate | cytosol | 3.1.2.-, 3.1.2.2 | 1613_._138_._peg_._1304 | -
rxn11718 | H2O + Arachidonyl-CoA <-> CoA + 2 H+ + Arachidonate | cytosol | 3.1.2.2 | 1613_._138_._peg_._1304 | -
Icosanoyl-CoA hydrolase | H2O + Icosanoyl-CoA <-> CoA + 2 H+ + Arachidic acid | cytosol | 3.1.2.2 | 1613_._138_._peg_._1304 | -
rxn11715 | H2O + (4Z,7Z,10Z,13Z,16Z,19Z)-Docosahexaenoyl-CoA <-> CoA + 2 H+ + Docosahexaenoic acid | cytosol | 3.1.2.2 | 1613_._138_._peg_._1304 | -
Stearoyl-CoA hydrolase | H2O + strcoa <-> CoA + H+ + ocdca | cytosol | 3.1.2.2 | 1613_._138_._peg_._1304 | -
rxn11717 | H2O + 8,11,14-Icosatrienoyl-CoA <-> CoA + 2 H+ + 8,11,14-Icosatrienoate | cytosol | 3.1.2.2 | 1613_._138_._peg_._1304 | -
rxn11716 | H2O + gamma-Linolenoyl-CoA <-> CoA + 2 H+ + Gamolenic acid | cytosol | 3.1.2.2 | 1613_._138_._peg_._1304 | -